# Secondary bile acid biosynthesis - Campylobacter jejuni subsp. jejuni 00-2538
KEGG pathway cjeu00121
Organism: Campylobacter jejuni subsp. jejuni 00-2538 (Prokaryotes > Bacteria > Campylobacterota > Campylobacter)
The steps and any description are KEGG's general ones. This genome's genes are matched to them by orthology.
Class: Metabolism > Lipid metabolism

Genes
  N565_00830: 7-alpha-hydroxysteroid dehydrogenase [K00076; EC 1.1.1.159]
